Lactobacillus delbrueckii subsp. lactis strain CNRZ700 (Tjmoutinho/Lactobacillus): Amino sugar and nucleotide sugar metabolism
Organism: Lactobacillus delbrueckii subsp. lactis
12 reactions and 11 genes.
The model file names no subsystems; reactions are grouped by the subsystem or pathway that their identifiers have in BiGG, VMH, KEGG or MetaCyc, so a group may be only a fragment of its pathway.

reaction | equation | compartment | EC | gene rule | PMID
CDP-3,6-dideoxy-D-glucose 2-epimerase | CDPparatose ⇌ CDPtyvelose | cytosol | 5.1.3.10 | 29397_._10_._peg_._248 | -
N-Acetyl-D-glucosamine-6-phosphate amidohydrolase | H2O + N-Acetyl-D-glucosamine 6-phosphate ⇌ Acetate + D-Glucosamine phosphate | cytosol | 3.5.1.25 | 29397_._10_._peg_._1266 | -
D-glucosamine-6-phosphate aminohydrolase (ketol isomerizing) | H2O + D-Glucosamine phosphate → NH3 + D-fructose-6-phosphate | cytosol | 3.5.99.6 | 29397_._10_._peg_._1987 | -
D-Glucosamine 1-phosphate 1,6-phosphomutase | D-Glucosamine1-phosphate ⇌ D-Glucosamine phosphate | cytosol | 5.4.2.10 | 29397_._10_._peg_._154 | -
UDP-N-acetylmuramate:NADP+ oxidoreductase | NADP + UDP-MurNAc ⇌ NADPH + H+ + UDP-N-acetylglucosamine enolpyruvate | cytosol | 1.1.1.158, 1.3.1.98 | 29397_._10_._peg_._161 | -
Phosphoenolpyruvate:UDP-N-acetyl-D-glucosamine 1-carboxyvinyl-transferase | UDP-N-acetylglucosamine + Phosphoenolpyruvate ⇌ Phosphate + UDP-N-acetylglucosamine enolpyruvate | cytosol | 2.5.1.7 | 29397_._10_._peg_._573 | -
Acetyl-CoA:D-glucosamine-1-phosphate N-acetyltransferase | Acetyl-CoA + D-Glucosamine1-phosphate → CoA + H+ + N-Acetyl-D-glucosamine1-phosphate | cytosol | 2.3.1.157 | 29397_._10_._peg_._566 and 29397_._10_._peg_._566 | -
UTP:N-acetyl-alpha-D-glucosamine-1-phosphate uridylyltransferase | UTP + N-Acetyl-D-glucosamine1-phosphate ⇌ PPi + UDP-N-acetylglucosamine | cytosol | 2.7.7.23 | (29397_._10_._peg_._566 and 29397_._10_._peg_._566) or 29397_._10_._peg_._1339 | -
UDP-N-acetyl-D-glucosamine 2-epimerase | H2O + UDP-N-acetylglucosamine → UDP + N-Acetyl-D-mannosamine | cytosol | 3.2.1.183, 5.1.3.14 | 29397_._10_._peg_._248 | -
UDP-N-acetyl-D-glucosamine 4-epimerase | UDP-N-acetylglucosamine ⇌ UDP-N-acetyl-D-galactosamine | cytosol | 5.1.3.2, 5.1.3.7 | 29397_._10_._peg_._1326 | -
UDP-N-acetyl-D-glucosamine 2-epimerase | UDP-N-acetylglucosamine ⇌ UDP-N-acetyl-D-mannosamine | cytosol | 5.1.3.14 | 29397_._10_._peg_._248 | -
ATP:D-galacturonate 1-phosphotransferase | ATP + D-Galacturonate ⇌ ADP + H+ + D-Galacturonate 1-phosphate | cytosol | 2.7.1.44 | 29397_._10_._peg_._282 or 29397_._10_._peg_._283 | -

Genes: 29397_._10_._peg_._248, 29397_._10_._peg_._1326, 29397_._10_._peg_._1266, 29397_._10_._peg_._1987, 29397_._10_._peg_._161, 29397_._10_._peg_._573, 29397_._10_._peg_._566, 29397_._10_._peg_._282, 29397_._10_._peg_._283, 29397_._10_._peg_._154, 29397_._10_._peg_._1339